One subsystem of human (SysBioChalmers/EnzymeConstrained_humanModels), a genome-scale metabolic model of Homo sapiens: 65 reactions and 27 genes.

- dihydrobiopterin + H+ + NADH <=> NAD+ + tetrahydrobiopterin in the cytosol. HMR_3925 (EC 1.5.1.34), encoded by QDPR.
- folate + H+ + NADH <=> dihydrofolate + NAD+ in the cytosol. HMR_4654 (EC 1.5.1.3), encoded by (DHFR2) or (DHFR).
- dihydrofolate + H+ + NADH <=> NAD+ + THF in the cytosol. HMR_4332 (EC 1.5.1.3), encoded by (DHFR2) or (DHFR).
- formaldehyde + THF => 5,10-methylene-THF + H2O in the cytosol. HMR_3972, no gene assigned.
- 5,10-methenyl-THF + NADPH <=> 5,10-methylene-THF + NADP+ in the cytosol. HMR_4442 (EC 1.5.1.5), encoded by MTHFD1.
- 5,10-methylene-THF + H+ + NADPH => 5-methyl-THF + NADP+ in the cytosol. HMR_4446 (EC 1.5.1.20), encoded by MTHFR.
- 5,10-methylene-THF + H+ + NADH => 5-methyl-THF + NAD+ in the cytosol. HMR_4448 (EC 1.5.1.20), encoded by MTHFR.
- 5,10-methenyl-THF + NADH <=> 5,10-methylene-THF + NAD+ in the cytosol. HMR_8144 (EC 1.5.1.5), encoded by (MTHFD1) or (MTHFD2P1).
- dihydrofolate + H+ + NADPH <=> NADP+ + THF in the cytosol. HMR_4333 (EC 1.5.1.3), encoded by (DHFR2) or (DHFR).
- ATP + formate + THF => 10-formyl-THF + ADP + Pi in the cytosol. HMR_4338 (EC 3.5.4.9, 6.3.4.3), encoded by (MTHFD1) or (AQP7P4) or (AL445665.1) or (AL591379.1).
- 10-formyl-THF + H2O + NADP+ => CO2 + H+ + NADPH + THF in the cytosol. HMR_4336 (EC 1.5.1.6), encoded by (ALDH1L2) or (ALDH1L1).
- 4 ATP + 4 glutamate + THF => 4 ADP + pentaglutamyl-folate(THF) + 4 Pi in the cytosol. HMR_8108 (EC 6.3.2.17), encoded by FPGS.
- ATP + glutamate + pentaglutamyl-folate(THF) => ADP + hexaglutamyl-folate(THF) + Pi in the cytosol. HMR_8109 (EC 6.3.2.17), encoded by FPGS.
- ATP + glutamate + hexaglutamyl-folate(THF) => ADP + heptaglutamyl-folate(THF) + Pi in the cytosol. HMR_8110 (EC 6.3.2.17), encoded by FPGS.
- 10-formyl-THF + H+ <=> 5,10-methenyl-THF + H2O in the cytosol. HMR_4503 (EC 3.5.4.9), encoded by MTHFD1.
- 5,10-methenyl-THF + NH3 <=> 5-formiminotetrahydrofolate + H+ in the cytosol. HMR_3929 (EC 4.3.1.4), encoded by FTCD.
- 10-formyl-THF + 4 ATP + 4 glutamate => 10-formyl-THF-glu(5) + 4 ADP + 4 Pi in the cytosol. HMR_7908 (EC 6.3.2.17), encoded by FPGS.
- 10-formyl-THF-glu(5) + ATP + glutamate => 10-formyl-THF-glu(6) + ADP + Pi in the cytosol. HMR_7910 (EC 6.3.2.17), encoded by FPGS.
- 10-formyl-THF-glu(6) + ATP + glutamate => 10-formyl-THF-glu(7) + ADP + Pi in the cytosol. HMR_7912 (EC 6.3.2.17), encoded by FPGS.
- folate + H+ + NADPH <=> dihydrofolate + NADP+ in the cytosol. HMR_4655 (EC 1.5.1.3), encoded by (DHFR2) or (DHFR).
- 4 ATP + dihydrofolate + 4 glutamate => 4 ADP + pentaglutamyl-folate(DHF) + 4 Pi in the cytosol. HMR_8105 (EC 6.3.2.17), encoded by FPGS.
- ATP + glutamate + pentaglutamyl-folate(DHF) => ADP + hexaglutamyl-folate(DHF) + Pi in the cytosol. HMR_8106 (EC 6.3.2.17), encoded by FPGS.
- ATP + glutamate + hexaglutamyl-folate(DHF) => ADP + heptaglutamyl-folate(DHF) + Pi in the cytosol. HMR_8107 (EC 6.3.2.17), encoded by FPGS.
- folate + H+ + NADPH => dihydrofolate + NADP+ in the mitochondria. HMR_4656 (EC 1.5.1.3), encoded by (DHFR2) or (DHFR).
- dihydrofolate + H+ + NADPH <=> NADP+ + THF in the mitochondria. HMR_4335 (EC 1.5.1.3), encoded by (DHFR2) or (DHFR).
- glycine + NAD+ + THF => 5,10-methylene-THF + CO2 + H+ + NADH + NH3 in the mitochondria. HMR_3923 (EC 1.8.1.4, 2.1.2.10), encoded by (DLD) or (GCSH) or (AMT) or (GLDC).
- 5,10-methenyl-THF + NADH <=> 5,10-methylene-THF + NAD+ in the mitochondria. HMR_4440 (EC 1.5.1.15), encoded by (MTHFD2) or (PRPF31) or (MTHFD2L) or (MTHFD2P7).
- 5,10-methenyl-THF + NADPH <=> 5,10-methylene-THF + NADP+ in the mitochondria. HMR_4444 (EC 1.5.1.5), encoded by MTHFD2.
- ATP + formate + THF => 10-formyl-THF + ADP + Pi in the mitochondria. HMR_4340 (EC 3.5.4.9, 6.3.4.3), encoded by (MTHFD2) or (MTHFD1L) or (MTHFD2L).
- 10-formyl-THF + H+ <=> 5,10-methenyl-THF + H2O in the mitochondria. HMR_4505 (EC 3.5.4.9), encoded by (MTHFD2) or (MTHFD1L) or (MTHFD2L).
- 5,10-methenyl-THF + H2O => 5-formyl-THF + H+ in the mitochondria. HMR_4665 (EC 2.1.2.10), encoded by AMT.
- 5-formyl-THF + ATP + H+ => 5,10-methenyl-THF + ADP + Pi in the mitochondria. HMR_4666 (EC 6.3.3.2), encoded by MTHFS.
- 10-formyl-THF + 4 ATP + 4 glutamate => 10-formyl-THF-glu(5) + 4 ADP + 4 Pi in the mitochondria. HMR_7909 (EC 6.3.2.17), encoded by FPGS.
- 10-formyl-THF-glu(5) + ATP + glutamate => 10-formyl-THF-glu(6) + ADP + Pi in the mitochondria. HMR_7911 (EC 6.3.2.17), encoded by FPGS.
- 10-formyl-THF-glu(6) + ATP + glutamate => 10-formyl-THF-glu(7) + ADP + Pi in the mitochondria. HMR_7913 (EC 6.3.2.17), encoded by FPGS.
- 4 ATP + 4 glutamate + THF => 4 ADP + pentaglutamyl-folate(THF) + 4 Pi in the mitochondria. HMR_8115 (EC 6.3.2.17), encoded by FPGS.
- ATP + glutamate + pentaglutamyl-folate(THF) => ADP + hexaglutamyl-folate(THF) + Pi in the mitochondria. HMR_8116 (EC 6.3.2.17), encoded by FPGS.
- ATP + glutamate + hexaglutamyl-folate(THF) => ADP + heptaglutamyl-folate(THF) + Pi in the mitochondria. HMR_8117 (EC 6.3.2.17), encoded by FPGS.
- 4 ATP + dihydrofolate + 4 glutamate => 4 ADP + pentaglutamyl-folate(DHF) + 4 Pi in the mitochondria. HMR_8112 (EC 6.3.2.17), encoded by FPGS.
- ATP + glutamate + pentaglutamyl-folate(DHF) => ADP + hexaglutamyl-folate(DHF) + Pi in the mitochondria. HMR_8113 (EC 6.3.2.17), encoded by FPGS.
- ATP + glutamate + hexaglutamyl-folate(DHF) => ADP + heptaglutamyl-folate(DHF) + Pi in the mitochondria. HMR_8114 (EC 6.3.2.17), encoded by FPGS.
- 5-formyl-THF + glutamate => N-formimino-L-glutamate + THF in the cytosol. 5-Formyltetrahydrofolate:L-Glutamate N-Formiminotransferase (EC 2.1.2.5), encoded by FTCD.
- GTP + H2O => cPMP + PPi in the cytosol. HMR_7145 (EC 4.1.99.18), encoded by MOCS1.
- cPMP + 2 PAPS => molybdopterin + 2 PAP in the cytosol. HMR_7146, encoded by MOCS2.
- ATP + molybdopterin => adenylated molybdopterin + PPi in the cytosol. HMR_7147 (EC 2.7.7.75), encoded by GPHN.
- 10-formyl-THF-glu(7) + H2O => 10-formyl-THF-glu(6) + glutamate in the extracellular. HMR_7922 (EC 3.4.19.9), encoded by GGH.
- 10-formyl-THF-glu(6) + H2O => 10-formyl-THF-glu(5) + glutamate in the extracellular. HMR_7921 (EC 3.4.19.9), encoded by GGH.
- 10-formyl-THF-glu(5) + 4 H2O => 10-formyl-THF + 4 glutamate in the extracellular. HMR_7920 (EC 3.4.19.9), encoded by GGH.
- 10-formyl-THF-glu(7) + H2O => 10-formyl-THF-glu(6) + glutamate in the lysosome. HMR_7925 (EC 3.4.19.9), encoded by GGH.
- 10-formyl-THF-glu(6) + H2O => 10-formyl-THF-glu(5) + glutamate in the lysosome. HMR_7919 (EC 3.4.19.9), encoded by GGH.
- 10-formyl-THF-glu(5) + 4 H2O => 10-formyl-THF + 4 glutamate in the lysosome. HMR_7916 (EC 3.4.19.9), encoded by GGH.
- H2O + heptaglutamyl-folate(DHF) => glutamate + hexaglutamyl-folate(DHF) in the extracellular. HMR_8139 (EC 3.4.19.9), encoded by GGH.
- H2O + hexaglutamyl-folate(DHF) => glutamate + pentaglutamyl-folate(DHF) in the extracellular. HMR_8135 (EC 3.4.19.9), encoded by GGH.
- 4 H2O + pentaglutamyl-folate(DHF) => dihydrofolate + 4 glutamate in the extracellular. HMR_8129 (EC 3.4.19.9), encoded by GGH.
- H2O + heptaglutamyl-folate(DHF) => glutamate + hexaglutamyl-folate(DHF) in the lysosome. HMR_8140 (EC 3.4.19.9), encoded by GGH.
- H2O + hexaglutamyl-folate(DHF) => glutamate + pentaglutamyl-folate(DHF) in the lysosome. HMR_8136 (EC 3.4.19.9), encoded by GGH.
- 4 H2O + pentaglutamyl-folate(DHF) => dihydrofolate + 4 glutamate in the lysosome. HMR_8130 (EC 3.4.19.9), encoded by GGH.
- H2O + heptaglutamyl-folate(THF) => glutamate + hexaglutamyl-folate(THF) in the extracellular. HMR_8141 (EC 3.4.19.9), encoded by GGH.
- H2O + hexaglutamyl-folate(THF) => glutamate + pentaglutamyl-folate(THF) in the extracellular. HMR_8137 (EC 3.4.19.9), encoded by GGH.
- 4 H2O + pentaglutamyl-folate(THF) => 4 glutamate + THF in the extracellular. HMR_8132 (EC 3.4.19.9), encoded by GGH.
- H2O + heptaglutamyl-folate(THF) => glutamate + hexaglutamyl-folate(THF) in the lysosome. HMR_8142 (EC 3.4.19.9), encoded by GGH.
- H2O + hexaglutamyl-folate(THF) => glutamate + pentaglutamyl-folate(THF) in the lysosome. HMR_8138 (EC 3.4.19.9), encoded by GGH.
- 4 H2O + pentaglutamyl-folate(THF) => 4 glutamate + THF in the lysosome. HMR_8133 (EC 3.4.19.9), encoded by GGH.
- 5-formyl-THF + ATP + H+ => 5,10-methenyl-THF + ADP + Pi in the cytosol. HMR_8143 (EC 6.3.3.2), encoded by MTHFS.
- formate + NAD+ => CO2 + H+ + NADH in the cytosol. HMR_8758 (EC 1.5.1.6), encoded by (ALDH1L2) or (ALDH1L1).

Subsystem: Folate metabolism